fatty acid beta-oxidation VI (peroxisome) in Isoalcanivorax pacificus
Subsystem of Alcanivorax-pacificus (paromita98/RECONSTRUCTION-OF-GENOME-SCALE-METABOLIC-MODEL), a genome-scale metabolic model of Isoalcanivorax pacificus. It holds 65 reactions and 4 genes.

1. Succinyl-CoA:acetyl-CoA C-acyltransferase, EC 2.3.1.16
   CoA + 3-Oxoadipyl-CoA -> Acetyl-CoA + Succinyl-CoA  (cytosol)

2. acetyl-CoA:propanoyl-CoA 2-C-acetyltransferase, EC 2.3.1.16
   Acetyl-CoA + Propionyl-CoA <-> CoA + 2-Methylacetoacetyl-CoA  (cytosol)

3. butanoyl-CoA:acetyl-CoA C-butanoyltransferase, EC 2.3.1.16
   Acetyl-CoA + Butyryl-CoA <-> CoA + 3-Oxohexanoyl-CoA  (cytosol)

4. (S)-Hydroxyhexanoyl-CoA:NAD+ oxidoreductase, EC 1.1.1.35
   NAD + (S)-Hydroxyhexanoyl-CoA <-> H+ + NADH + 3-Oxohexanoyl-CoA  (cytosol)
   Genes: NZ_CP004387_1_2463094_2461097 or NZ_CP004387_1_2848754_2850901

5. Octanoyl-CoA:acetyl-CoA C-acyltransferase, EC 2.3.1.16
   Acetyl-CoA + Octanoyl-CoA <-> CoA + 3-Oxodecanoyl-CoA  (cytosol)

6. (S)-Hydroxydecanoyl-CoA:NAD+ oxidoreductase, EC 1.1.1.35
   NAD + (S)-Hydroxydecanoyl-CoA <-> H+ + NADH + 3-Oxodecanoyl-CoA  (cytosol)
   Genes: NZ_CP004387_1_2463094_2461097 or NZ_CP004387_1_2848754_2850901

7. myristoyl-CoA:acetylCoA C-myristoyltransferase, EC 2.3.1.16
   Acetyl-CoA + Myristoyl-CoA <-> CoA + 3-Oxopalmitoyl-CoA  (cytosol)

8. (S)-3-Hydroxyhexadecanoyl-CoA:NAD+ oxidoreductase, EC 1.1.1.35
   NAD + (S)-3-Hydroxyhexadecanoyl-CoA <-> H+ + NADH + 3-Oxopalmitoyl-CoA  (cytosol)
   Genes: NZ_CP004387_1_2463094_2461097 or NZ_CP004387_1_2848754_2850901

9. Decanoyl-CoA:acetyl-CoA C-acyltransferase, EC 2.3.1.16
   Acetyl-CoA + Decanoyl-CoA <-> CoA + 3-Oxododecanoyl-CoA  (cytosol)

10. (S)-3-Hydroxydodecanoyl-CoA:NAD+ oxidoreductase, EC 1.1.1.35
   NAD + (S)-3-Hydroxydodecanoyl-CoA <-> H+ + NADH + 3-Oxododecanoyl-CoA  (cytosol)
   Genes: NZ_CP004387_1_2463094_2461097 or NZ_CP004387_1_2848754_2850901

11. Hexanoyl-CoA:acetyl-CoA C-acyltransferase, EC 2.3.1.16
   Acetyl-CoA + Hexanoyl-CoA <-> CoA + 3-Oxooctanoyl-CoA  (cytosol)

12. (S)-Hydroxyoctanoyl-CoA:NAD+ oxidoreductase, EC 1.1.1.35
   NAD + (S)-Hydroxyoctanoyl-CoA <-> H+ + NADH + 3-Oxooctanoyl-CoA  (cytosol)
   Genes: NZ_CP004387_1_2463094_2461097 or NZ_CP004387_1_2848754_2850901

13. rxn03796, EC 2.3.1.16
   CoA + Benzoyl acetyl-CoA <-> H+ + Acetyl-CoA + Benzoyl-CoA  (cytosol)

14. Acyl-CoA:acetyl-CoA C-acyltransferase, EC 2.3.1.16
   Acetyl-CoA + Acyl-CoA <-> CoA + 3-Oxoacyl-CoA  (cytosol)

15. (3S)-3-Hydroxyacyl-CoA:NAD+ oxidoreductase, EC 1.1.1.35
   NAD + (S)-3-Hydroxyacyl-CoA <-> H+ + NADH + 3-Oxoacyl-CoA  (cytosol)
   Genes: NZ_CP004387_1_2463094_2461097 or NZ_CP004387_1_2848754_2850901

16. Lauroyl-CoA:acetyl-CoA C-acyltransferase, EC 2.3.1.16
   Acetyl-CoA + Lauroyl-CoA <-> CoA + 3-Oxotetradecanoyl-CoA  (cytosol)

17. (S)-3-Hydroxytetradecanoyl-CoA:NAD+ oxidoreductase, EC 1.1.1.35
   H+ + NADH + 3-Oxotetradecanoyl-CoA -> NAD + (S)-3-Hydroxytetradecanoyl-CoA  (cytosol)
   Genes: NZ_CP004387_1_2463094_2461097 or NZ_CP004387_1_2848754_2850901

18. (S)-3-Hydroxytetradecanoyl-CoA hydro-lyase, EC 4.2.1.17
   (S)-3-Hydroxytetradecanoyl-CoA <-> H2O + (2E)-Tetradecenoyl-CoA  (cytosol)
   Genes: NZ_CP004387_1_2463094_2461097 or NZ_CP004387_1_2848754_2850901

19. rxn07681, EC 2.3.1.16
   Acetyl-CoA + OPC6-CoA <-> CoA + 3-Oxo-OPC8-CoA  (cytosol)

20. rxn07680, EC 1.1.1.35
   NAD + 3-Hydroxy-OPC8-CoA <-> H+ + NADH + 3-Oxo-OPC8-CoA  (cytosol)
   Genes: NZ_CP004387_1_2463094_2461097 or NZ_CP004387_1_2848754_2850901

21. rxn07685, EC 2.3.1.16
   Acetyl-CoA + OPC4-CoA <-> CoA + 3-Oxo-OPC6-CoA  (cytosol)

22. rxn07684, EC 1.1.1.35
   NAD + 3-Hydroxy-OPC6-CoA <-> H+ + NADH + 3-Oxo-OPC6-CoA  (cytosol)
   Genes: NZ_CP004387_1_2463094_2461097 or NZ_CP004387_1_2848754_2850901

23. rxn07689, EC 2.3.1.16
   Acetyl-CoA + (+)-7-Isojasmonic acid CoA <-> CoA + 3-Oxo-OPC4-CoA  (cytosol)

24. rxn07688, EC 1.1.1.35
   NAD + 3-Hydroxy-OPC4-CoA <-> H+ + NADH + 3-Oxo-OPC4-CoA  (cytosol)
   Genes: NZ_CP004387_1_2463094_2461097 or NZ_CP004387_1_2848754_2850901

25. rxn07727, EC 2.3.1.16
   Acetyl-CoA + (4Z,7Z,10Z,13Z,16Z,19Z)-Docosahexaenoyl-CoA <-> CoA + (6Z,9Z,12Z,15Z,18Z,21Z)-3-Oxotetracosahexa-6,9,12,15,18,21-enoyl-CoA  (cytosol)

26. rxn07743, EC 2.3.1.16
   Acetyl-CoA + (4Z,7Z,10Z,13Z,16Z)-Docosapentaenoyl-CoA <-> CoA + (6Z,9Z,12Z,15Z,18Z)-3-Oxotetracosapenta-6,9,12,15,18-enoyl-CoA  (cytosol)

27. 7-methyl-3-oxo-6-octenoyl-CoA:acetyl-CoA C-acyltransferase, EC 2.3.1.16
   CoA + 7-Methyl-3-oxo-6-octenoyl-CoA <-> Acetyl-CoA + 5-Methylhex-4-enoyl-CoA  (cytosol)

28. 3-methylcrotonyl-CoA:acetyl-CoA C-acyltransferase, EC 2.3.1.16
   CoA + 5-Methyl-3-oxo-4-hexenoyl-CoA <-> H+ + Acetyl-CoA + Dimethylacryloyl-CoA  (cytosol)

29. 3-Hydroxyisopentyl-CoA hydro-lyase, EC 4.2.1.17
   3-Hydroxyisovaleryl-CoA <-> H2O + H+ + Dimethylacryloyl-CoA  (cytosol)
   Genes: NZ_CP004387_1_2463094_2461097 or NZ_CP004387_1_2848754_2850901

30. (S)-3-Hydroxybutanoyl-CoA:NAD+ oxidoreductase, EC 1.1.1.35
   NAD + (S)-3-Hydroxybutyryl-CoA <-> H+ + NADH + Acetoacetyl-CoA  (cytosol)
   Genes: NZ_CP004387_1_2463094_2461097 or NZ_CP004387_1_2848754_2850901

31. 3-Hydroxypropionyl-CoA hydro-lyase, EC 4.2.1.17
   3-Hydroxypropanoyl-CoA <-> H2O + Acrylyl-CoA  (cytosol)
   Genes: NZ_CP004387_1_2463094_2461097 or NZ_CP004387_1_2848754_2850901

32. (S)-3-Hydroxydodecanoyl-CoA hydro-lyase, EC 4.2.1.17
   (S)-3-Hydroxydodecanoyl-CoA <-> H2O + (2E)-Dodecenoyl-CoA  (cytosol)
   Genes: NZ_CP004387_1_2463094_2461097 or NZ_CP004387_1_2848754_2850901

33. (2S,3S)-3-Hydroxy-2-methylbutanoyl-CoA hydro-liase, EC 4.2.1.17
   2-methyl-3-hydroxy-butyryl-CoA <-> H2O + Tiglyl-CoA  (cytosol)
   Genes: NZ_CP004387_1_2463094_2461097 or NZ_CP004387_1_2848754_2850901

34. Enoyl-CoA-hydratase-1, EC 4.2.1.17
   H2O + H+ + Tiglyl-CoA <-> 3-Hydroxy-2-methyl-butyryl-CoA  (cytosol)
   Genes: NZ_CP004387_1_2463094_2461097 or NZ_CP004387_1_2848754_2850901

35. (S)-3-Hydroxyisobutyryl-CoA hydro-lyase, EC 4.2.1.17
   H2O + Methacrylyl-CoA <-> (S)-3-Hydroxyisobutyryl-CoA  (cytosol)
   Genes: NZ_CP004387_1_2463094_2461097 or NZ_CP004387_1_2848754_2850901

36. (S)-3-Hydroxyhexadecanoyl-CoA hydro-lyase, EC 4.2.1.17
   (S)-3-Hydroxyhexadecanoyl-CoA <-> H2O + (2E)-Hexadecenoyl-CoA  (cytosol)
   Genes: NZ_CP004387_1_2463094_2461097 or NZ_CP004387_1_2848754_2850901

37. (S)-Hydroxydecanoyl-CoA hydro-lyase, EC 4.2.1.17
   (S)-Hydroxydecanoyl-CoA <-> H2O + (2E)-Decenoyl-CoA  (cytosol)
   Genes: NZ_CP004387_1_2463094_2461097 or NZ_CP004387_1_2848754_2850901

38. (S)-Hydroxyoctanoyl-CoA hydro-lyase, EC 4.2.1.17
   (S)-Hydroxyoctanoyl-CoA <-> H2O + (2E)-Octenoyl-CoA  (cytosol)
   Genes: NZ_CP004387_1_2463094_2461097 or NZ_CP004387_1_2848754_2850901

39. (S)-Hydroxyhexanoyl-CoA hydro-lyase, EC 4.2.1.17
   (S)-Hydroxyhexanoyl-CoA <-> H2O + (2E)-Hexenoyl-CoA  (cytosol)
   Genes: NZ_CP004387_1_2463094_2461097 or NZ_CP004387_1_2848754_2850901

40. 3alpha,7alpha,24-trihydroxy-5beta-cholestanoyl-CoA:NAD+ oxidoreductase, EC 1.1.1.35
   NAD + 3alpha,7alpha,24-Trihydroxy-5beta-cholestanoyl-CoA <-> H+ + NADH + 3alpha,7alpha-Dihydroxy-5beta-24-oxocholestanoyl-CoA  (cytosol)
   Genes: NZ_CP004387_1_2463094_2461097 or NZ_CP004387_1_2848754_2850901

41. acetyl-CoA C-acyltransferase, putative / 3-ketoacyl-CoA thiolase, putative, EC 2.3.1.16
   CoA + 3alpha,7alpha-Dihydroxy-5beta-24-oxocholestanoyl-CoA -> Propionyl-CoA + Chenodeoxyglycocholoyl-CoA  (cytosol)

42. 3alpha,7alpha,12alpha,24-tetrahydroxy-5beta-cholestanoyl-CoA:NAD+ oxidoreductase, EC 1.1.1.35
   NAD + 3alpha,7alpha,12alpha,24-Tetrahydroxy-5beta-cholestanoyl-CoA <-> H+ + NADH + 3alpha,7alpha,12alpha-Trihydroxy-5beta-24-oxocholestanoyl-CoA  (cytosol)
   Genes: NZ_CP004387_1_2463094_2461097 or NZ_CP004387_1_2848754_2850901

43. 3alpha,7alpha,12alpha,24-tetrahydroxy-5beta-cholestanoyl-CoA:NAD+ oxidoreductase, EC 1.1.1.35
   NAD + (24R,25R)-3alpha,7alpha,12alpha,24-Tetrahydroxy-5beta-cholestan-26- oyl-CoA <-> H+ + NADH + 3alpha,7alpha,12alpha-Trihydroxy-5beta-24-oxocholestanoyl-CoA  (cytosol)
   Genes: NZ_CP004387_1_2463094_2461097 or NZ_CP004387_1_2848754_2850901

44. (3S)-3-Hydroxyacyl-CoA:NAD+ oxidoreductase, EC 1.1.1.35
   NAD + (Hydroxymethylphenyl)succinyl-CoA <-> H+ + NADH + Benzoylsuccinyl-CoA  (cytosol)
   Genes: NZ_CP004387_1_2463094_2461097 or NZ_CP004387_1_2848754_2850901

45. cis-2-Methyl-5-isopropylhexa-2,5-dienoyl-CoA hydro-lyase, EC 4.2.1.17
   H2O + cis-2-Methyl-5-isopropylhexa-2,5-dienoyl-CoA <-> 3-Hydroxy-2,6-dimethyl-5-methylene-heptanoyl-CoA  (cytosol)
   Genes: NZ_CP004387_1_2463094_2461097 or NZ_CP004387_1_2848754_2850901

46. trans-2-Methyl-5-isopropylhexa-2,5-dienoyl-CoA hydro-lyase, EC 4.2.1.17
   H2O + trans-2-Methyl-5-isopropylhexa-2,5-dienoyl-CoA <-> 3-Hydroxy-2,6-dimethyl-5-methylene-heptanoyl-CoA  (cytosol)
   Genes: NZ_CP004387_1_2463094_2461097 or NZ_CP004387_1_2848754_2850901

47. (S)-3-hydroxyacyl-CoA:NAD+ oxidoreductase, EC 1.1.1.35
   H+ + NADH + 3-Oxoadipyl-CoA -> NAD + (3S)-3-Hydroxyadipyl-CoA  (cytosol)
   Genes: NZ_CP004387_1_2463094_2461097 or NZ_CP004387_1_2848754_2850901

48. (3S)-3-hydroxyacyl-CoA hydro-lyase, EC 4.2.1.17
   H2O + 5-Carboxy-2-pentenoyl-CoA <-> H+ + (3S)-3-Hydroxyadipyl-CoA  (cytosol)
   Genes: NZ_CP004387_1_2463094_2461097 or NZ_CP004387_1_2848754_2850901

49. (3S)-3-Hydroxyacyl-CoA hydro-lyase, EC 4.2.1.17
   (S)-3-Hydroxyacyl-CoA <-> H2O + trans-2-Enoyl-CoA  (cytosol)
   Genes: NZ_CP004387_1_2463094_2461097 or NZ_CP004387_1_2848754_2850901

50. (3R)-3-Hydroxyacyl-CoA hydro-lyase, EC 4.2.1.17
   (R)-3-Hydroxyacyl-CoA <-> H2O + cis-2,3-Dehydroacyl-CoA  (cytosol)
   Genes: NZ_CP004387_1_2463094_2461097 or NZ_CP004387_1_2848754_2850901

51. rxn07679, EC 4.2.1.17
   3-Hydroxy-OPC8-CoA <-> H2O + trans-2-Enoyl-OPC8-CoA  (cytosol)
   Genes: NZ_CP004387_1_2463094_2461097 or NZ_CP004387_1_2848754_2850901

52. rxn07683, EC 4.2.1.17
   3-Hydroxy-OPC6-CoA <-> H2O + trans-2-Enoyl-OPC6-CoA  (cytosol)
   Genes: NZ_CP004387_1_2463094_2461097 or NZ_CP004387_1_2848754_2850901

53. rxn07687, EC 4.2.1.17
   3-Hydroxy-OPC4-CoA <-> H2O + trans-2-Enoyl-OPC4-CoA  (cytosol)
   Genes: NZ_CP004387_1_2463094_2461097 or NZ_CP004387_1_2848754_2850901

54. 3-hydroxy-5-methylhex-4-enoyl-CoA hydro-lyase, EC 4.2.1.17
   H2O + (2E)-5-Methylhexa-2,4-dienoyl-CoA <-> 3-Hydroxy-5-methylhex-4-enoyl-CoA  (cytosol)
   Genes: NZ_CP004387_1_2463094_2461097 or NZ_CP004387_1_2848754_2850901

55. 3-hydroxy-5-methylhex-4-enoyl-CoA:NAD+ oxidoreductase, EC 1.1.1.35
   NAD + 3-Hydroxy-5-methylhex-4-enoyl-CoA <-> H+ + NADH + 5-Methyl-3-oxo-4-hexenoyl-CoA  (cytosol)
   Genes: NZ_CP004387_1_2463094_2461097 or NZ_CP004387_1_2848754_2850901

56. 3-hydroxyacyl-CoA dehydratase (3-hydroxyoctadecanoyl-CoA), EC 4.2.1.17
   (S)-3-Hydroxyoctadecanoyl-CoA <-> H2O + (2E)-Octadecenoyl-CoA  (cytosol)
   Genes: NZ_CP004387_1_2463094_2461097 or NZ_CP004387_1_2848754_2850901

57. 3-hydroxyacyl-CoA dehydrogenase (3-oxooctadecanoyl-CoA), EC 1.1.1.35
   NAD + (S)-3-Hydroxyoctadecanoyl-CoA -> H+ + NADH + 3-Oxostearoyl-CoA  (cytosol)
   Genes: NZ_CP004387_1_2463094_2461097 or NZ_CP004387_1_2848754_2850901

58. 3-ketoacyl-CoA thiolase, EC 2.3.1.16
   CoA + 3-Oxostearoyl-CoA -> H+ + Acetyl-CoA + Palmitoyl-CoA  (cytosol)

59. acyl-CoA oxidase (hexadecanoyl-CoA), peroxisomal, EC 1.3.3.6
   O2 + Palmitoyl-CoA -> H2O2 + (2E)-Hexadecenoyl-CoA  (cytosol)
   Genes: NZ_CP004387_1_1620354_1621511

60. acyl-CoA oxidase (octadecanoyl-CoA), peroxisomal, EC 1.3.3.6
   H+ + O2 + strcoa -> H2O2 + (2E)-Octadecenoyl-CoA  (cytosol)
   Genes: NZ_CP004387_1_1620354_1621511

61. acyl-CoA oxidase, EC 1.3.3.6
   O2 + Myristoyl-CoA -> H2O2 + (2E)-Tetradecenoyl-CoA  (cytosol)
   Genes: NZ_CP004387_1_1620354_1621511

62. acyl-CoA oxidase (dodecanoyl-CoA), peroxisomal, EC 1.3.3.6
   O2 + Lauroyl-CoA -> H2O2 + (2E)-Dodecenoyl-CoA  (cytosol)
   Genes: NZ_CP004387_1_1620354_1621511

63. acyl-CoA oxidase (decanoyl-CoA), peroxisomal, EC 1.3.3.6
   O2 + Decanoyl-CoA -> H2O2 + (2E)-Decenoyl-CoA  (cytosol)
   Genes: NZ_CP004387_1_1620354_1621511

64. Enoyl-CoA hydratase, EC 4.2.1.17
   H2O + H+ + Methacrylyl-CoA <-> 3-Hydroxyisobutyryl-CoA  (cytosol)
   Genes: NZ_CP004387_1_2463094_2461097 or NZ_CP004387_1_2848754_2850901

65. 3-Hydroxy-2-methylpropanoate:NAD+ oxidoreductase, EC 1.1.1.35
   NAD + (2R)-3-hydroxy-2-methylpropanoate <-> H+ + NADH + (2S)-2-methyl-3-oxopropanoate  (cytosol)
   Genes: NZ_CP004387_1_2463094_2461097 or NZ_CP004387_1_2848754_2850901 or NZ_CP004387_1_2837937_2837059

Genes: NZ_CP004387_1_2463094_2461097, NZ_CP004387_1_2848754_2850901, NZ_CP004387_1_1620354_1621511, NZ_CP004387_1_2837937_2837059